SRR9219915.asm1 (Gibbons-Lab/2021_microbiome_course_data): ATP-driven transport
Organism: an organism or community that the file does not name
12 reactions and 16 genes.
The model file names no subsystems; reactions are grouped by the subsystem or pathway that their identifiers have in BiGG, VMH, KEGG or MetaCyc, so a group may be only a fragment of its pathway.

- L-Arginine [extracellular space] + ATP [cytosol] + H2O [cytosol] -> ADP [cytosol] + L-Arginine [cytosol] + H+ [cytosol] + Phosphate [cytosol]. L-arginine transport via ABC system (EC 3.6.3.21), encoded by k141_27_221 or k141_27_441 or k141_27_442 or k141_4_2 or k141_4_3 or (k141_27_441 and k141_27_442) or (k141_27_439 and k141_27_441 and k141_27_442). Rhea 29879, 29880; MetaNetX MNXR95952.
- L-Asparagine [extracellular space] + ATP [cytosol] + H2O [cytosol] -> ADP [cytosol] + L-Asparagine [cytosol] + H+ [cytosol] + Phosphate [cytosol]. L-asparagine transport via ABC system, encoded by k141_27_221 or k141_27_441 or k141_27_442 or k141_4_2 or k141_4_3. MetaNetX MNXR96065.
- ATP [cytosol] + Glycine [extracellular space] + H2O [cytosol] -> ADP [cytosol] + Glycine [cytosol] + H+ [cytosol] + Phosphate [cytosol]. Glycine transport via ABC system, encoded by k141_27_221 or k141_27_441 or k141_27_442 or k141_4_2 or k141_4_3. MetaNetX MNXR100367.
- ATP [cytosol] + H2O [cytosol] + L-Lysine [extracellular space] -> ADP [cytosol] + H+ [cytosol] + L-Lysine [cytosol] + Phosphate [cytosol]. L-lysine transport via ABC system (EC 3.6.3.21), encoded by k141_27_221 or k141_27_441 or k141_27_442 or k141_27_534 or k141_4_2 or k141_4_3. Rhea 29887, 29888; MetaNetX MNXR101265.
- ATP [cytosol] + H2O [cytosol] + Sodium [extracellular space] -> ADP [cytosol] + H+ [cytosol] + Sodium [cytosol] + Phosphate [cytosol]. NAabc, encoded by k141_9_74 or k141_9_81.
- ATP [cytosol] + H2O [cytosol] + Nitrate [extracellular space] -> ADP [cytosol] + H+ [cytosol] + Nitrate [cytosol] + Phosphate [cytosol]. NO3abc, encoded by k141_9_191.
- ATP [cytosol] + H2O [cytosol] + L-Phenylalanine [extracellular space] -> ADP [cytosol] + H+ [cytosol] + L-Phenylalanine [cytosol] + Phosphate [cytosol]. PHEabc, encoded by k141_27_221 or k141_27_441 or k141_27_442 or k141_4_2 or k141_4_3.
- ATP [cytosol] + H2O [cytosol] + Raffinose [extracellular space] -> ADP [cytosol] + H+ [cytosol] + Phosphate [cytosol] + Raffinose [cytosol]. Raffinose transport via ABC system (import), encoded by k141_25_28 and k141_25_29. MetaNetX MNXR103417.
- ATP [cytosol] + H2O [cytosol] + L-Serine [extracellular space] -> ADP [cytosol] + H+ [cytosol] + Phosphate [cytosol] + L-Serine [cytosol]. L-serine transport via ABC system, encoded by k141_27_221 or k141_27_441 or k141_27_442 or k141_4_2 or k141_4_3. MetaNetX MNXR104351.
- ATP [cytosol] + H2O [cytosol] + L-Threonine [extracellular space] -> ADP [cytosol] + H+ [cytosol] + Phosphate [cytosol] + L-Threonine [cytosol]. L-threonine transport via ABC system, encoded by k141_27_221 or k141_27_441 or k141_27_442 or k141_4_2 or k141_4_3 or (k141_26_19 and k141_26_20 and k141_26_21 and k141_26_22). MetaNetX MNXR104849.
- ATP [cytosol] + H2O [cytosol] + L-Tryptophan [extracellular space] -> ADP [cytosol] + H+ [cytosol] + Phosphate [cytosol] + L-Tryptophan [cytosol]. TRPabc, encoded by k141_27_221 or k141_27_441 or k141_27_442 or k141_4_2 or k141_4_3.
- ATP [cytosol] + H2O [cytosol] + L-Tyrosine [extracellular space] -> ADP [cytosol] + H+ [cytosol] + Phosphate [cytosol] + L-Tyrosine [cytosol]. TYRabc, encoded by k141_27_221 or k141_27_441 or k141_27_442 or k141_4_2 or k141_4_3.